Oxaloacetate transporter in Arabidopsis thaliana
Subsystem of Model Exported from COBRA Toolbox (LucianaMartins26/DielModels), a genome-scale metabolic model of Arabidopsis thaliana. It holds 3 reactions.

1. TCM7
   Oxaloacetate_c [unknownCompartment3] <-> Oxaloacetate_m [unknownCompartment5]

2. TCP12
   Oxaloacetate_c [unknownCompartment3] <-> Oxaloacetate_p [unknownCompartment6]

3. TCX17
   Oxaloacetate_c [unknownCompartment3] <-> Oxaloacetate_x [unknownCompartment8]